Methane metabolism in Bacteroides cellulosilyticus CL02T12C19
Subsystem of AGORA2 Bacteroides cellulosilyticus CL02T12C19, a genome-scale metabolic model of Bacteroides cellulosilyticus CL02T12C19, version 2.01. It holds 4 reactions and 7 genes.

reaction | equation | compartment | EC | gene rule | PMID
6P3HXI: 6-phospho-3-hexuloisomerase | D-arabino-6-Phospho-hex-3-ulose <=> D-Fructose 6-phosphate | cytosol | 5.3.1.27 | WP_007219409.1 or HMPREF1062_RS21150 or WP_007218456.1 | -
COBCOMOX: Coenzyme B:coenzyme M:methanophenazine oxidoreductase | CoM-S-S-CoB + Dihydromethanophenazine <=> Coenzyme B + Coenzyme M + Methanophenazine | cytosol | 1.8.98.1 | HMPREF1062_RS14350 or HMPREF1062_RS14345 or HMPREF1062_RS14355 | -
FALDGAT: alpha,beta-Dihydroxyethyl-TPP:formaldehyde glycolaldehydetransferase | alpha,beta-Dihydroxyethyl-ThDP + formaldehyde <=> glycerone + H+ + Thiamine diphosphate | cytosol | - | WP_007215272.1 | -
X5PGAT: D-Xylulose-5-phosphate:formaldehyde glycolaldehydetransferase | formaldehyde + D-xylulose 5-phosphate(2-) <=> glycerone + Glyceraldehyde 3-phosphate | cytosol | - | WP_007215272.1 | -

Genes: WP_007219409.1, HMPREF1062_RS21150, WP_007218456.1, HMPREF1062_RS14350, HMPREF1062_RS14345, HMPREF1062_RS14355, WP_007215272.1